TRANSPORT, EXTRACELLULAR in an organism or community that the file does not name (part 1 of 5)
Subsystem of AUG25_reduced_model_CF_ZeLa_P4_Bio147 (LewisLabUCSD/iCHO3K), a genome-scale metabolic model of an organism or community that the file does not name. It holds 841 reactions and 187 genes.

- atp c10h12n5o13p3 [cytosol] + h2o [cytosol] + 12(S)-HPETE [cytosol] -> H+ [cytosol] + phosphate [cytosol] + adp c10h12n5o10p2 [cytosol] + 12(S)-HPETE [extracellular space]. Transport of 12-Hydroperoxyeicosa-5, 8, 10, 14-Tetraenoate, by FATP, encoded by Slc27a1 or Slc27a4.
- H+ [cytosol] + 2-hydroxyphenylacetate [cytosol] <-> H+ [extracellular space] + 2-hydroxyphenylacetate [extracellular space]. 2-Hydroxyphenylacetate Proton Symport, Cytosol, encoded by Slc16a7 or Slc16a1 or Slc16a3 or Slc16a8 or Slc16a14.
- 3,4-dihydroxyphenylethyleneglycol [cytosol] <-> 3,4-dihydroxyphenylethyleneglycol [extracellular space]. 3,4-Dihydroxyphenylethyleneglycol transport (diffusion), no gene assigned.
- 3,4-dihydroxyphenylethanol [extracellular space] <-> 3,4-dihydroxyphenylethanol [cytosol]. Transport of 3, 4-Dihydroxyphenylethanol via Passive Diffusion, no gene assigned.
- 3,4-dihydroxy-l-phenylalanine; L-Dopa [extracellular space] <-> 3,4-dihydroxy-l-phenylalanine; L-Dopa [cytosol]. 3,4-Dihydroxy-L-phenylalanine transport, encoded by Slc16a10.
- 3-methylimidazoleacetic acid [cytosol] <-> 3-methylimidazoleacetic acid [extracellular space]. 3MLDA extracellular transport via diffusion, no gene assigned.
- trans 4 hydroxy l proline c5h9no3 [cytosol] + sodium [extracellular space] <-> sodium [cytosol] + trans 4 hydroxy l proline c5h9no3 [extracellular space]. exit of hydroxy-proline across the basolateral surface of enterocytes, encoded by Slc1a4.
- trans 4 hydroxy l proline c5h9no3 [extracellular space] <-> trans 4 hydroxy l proline c5h9no3 [mitochondrion]. Transport of trans-4-hydroxy-L-proline, no gene assigned.
- 5-methyltetrahydrofolate [extracellular space] <-> 5-methyltetrahydrofolate [cytosol]. 5-Methyltetrahydrofolate transport via receptor binding and protolysis, encoded by Folr1.
- hydroxide ion ho [cytosol] + 5-methyltetrahydrofolate [extracellular space] <-> 5-methyltetrahydrofolate [cytosol] + hydroxide ion ho [extracellular space]. 5-methyltetrahydrofolate transport via anion exchange, encoded by Slc19a1.
- hydroxide ion ho [cytosol] + folate [extracellular space] <-> hydroxide ion ho [extracellular space] + folate [cytosol]. folate transport via anion exchange, encoded by Slc19a1.
- atp c10h12n5o13p3 [cytosol] + h2o [cytosol] + folate [cytosol] -> H+ [cytosol] + phosphate [cytosol] + adp c10h12n5o10p2 [cytosol] + folate [extracellular space]. Folate Transport by ABCa11, encoded by Abcc1 or Abcc2 or Abcb4 or Abcc4 or Abcc5 or Abcg2.
- 2 sodium [extracellular space] + 5-oxoproline [extracellular space] <-> 5-oxoproline [cytosol] + 2 sodium [cytosol]. Transport of 5-oxoprolinate, no gene assigned.
- H+ [extracellular space] + 4-aminobutanoate [extracellular space] <-> H+ [cytosol] + 4-aminobutanoate [cytosol]. 4-aminobutyrate reversible transport in via proton symport, encoded by LOC100765800 or LOC100766093.
- acetyl-coa [cytosol] <-> acetyl-coa [Golgi apparatus]. acetyl-coa transport, encoded by Slc33a1.
- H+ [extracellular space] + Acetone [extracellular space] <-> H+ [cytosol] + Acetone [cytosol]. acetone transport via proton symport, encoded by Slc16a1 or Slc16a3 or Slc16a7.
- adenine [extracellular space] <-> adenine [cytosol]. adenine reversible transport, cytosol, encoded by Slc29a2 or LOC100754792.
- adenosine [extracellular space] <-> adenosine [cytosol]. adenosine facilated transport in cytosol, encoded by Slc29a2 or LOC100754792.
- atp c10h12n5o13p3 [cytosol] + h2o [cytosol] + 1-alkyl 2-lysoglycerol 3-phosphocholine [cytosol] -> H+ [cytosol] + phosphate [cytosol] + adp c10h12n5o10p2 [cytosol] + 1-alkyl 2-lysoglycerol 3-phosphocholine [extracellular space]. 1-Alkyl 2-Acylglycerol 3-Phosphocholine Transport, encoded by Abcb4 or Abca1 or Atp8b1 or Atp8b2 or Atp10a.
- arachidic acid [extracellular space] <-> arachidic acid [cytosol]. fatty acid transport via diffusion, encoded by Slc27a1 or Slc27a4 or Cd36.
- l-aspartate(1-) [cytosol] <-> l-aspartate(1-) [extracellular space]. diffusion of aspartate into blood, no gene assigned.
- atp c10h12n5o13p3 [cytosol] + h2o [cytosol] + 3 beta-alanine [cytosol] -> H+ [cytosol] + phosphate [cytosol] + adp c10h12n5o10p2 [cytosol] + 3 beta-alanine [extracellular space]. B-alanine secretion via secretory vesicle (ATP driven), encoded by Slc32a1.
- hyaluronan [extracellular space] -> hyaluronan [cytosol]. BiGGEx09, no gene assigned.
- H+ [extracellular space] + biotin [extracellular space] <-> H+ [cytosol] + biotin [cytosol]. Biotin reversible transport via proton symport, encoded by Slc16a1.
- atp c10h12n5o13p3 [cytosol] + h2o [cytosol] + 2 sodium [extracellular space] + biotin [extracellular space] -> H+ [cytosol] + phosphate [cytosol] + adp c10h12n5o10p2 [cytosol] + 2 sodium [cytosol] + biotin [cytosol]. Biotin transport via sodium symport, encoded by Slc5a6.
- atp c10h12n5o13p3 [cytosol] + h2o [cytosol] + camp c10h11n5o6p [cytosol] -> H+ [cytosol] + phosphate [cytosol] + adp c10h12n5o10p2 [cytosol] + camp c10h11n5o6p [extracellular space]. cAMP transport (ATP-dependent), encoded by Abcc4 or Abcc5.
- atp c10h12n5o13p3 [cytosol] + h2o [cytosol] + 11-cis-eicosenoate [extracellular space] -> H+ [cytosol] + phosphate [cytosol] + adp c10h12n5o10p2 [cytosol] + 11-cis-eicosenoate [cytosol]. Transport of 11-Cis-Eicosenoate, Active, encoded by Slc27a1 or Slc27a2 or Slc27a3 or Slc27a4 or Slc27a5 or Slc27a6.
- 11-cis-eicosenoate [extracellular space] <-> 11-cis-eicosenoate [cytosol]. HMR 0292, encoded by Slc27a6 or Fabp3 or Slc27a1 or Cd36 or Slc27a3 or LOC100754451 or Fabp1 or Fabp7 or Fabp5 or Slc27a4 or Fabp6 or Fabp4 or Fabp12 or Fabp9.
- 7,8-dihydrobiopterin [extracellular space] <-> 7,8-dihydrobiopterin [cytosol]. Transport by Ent1/Ent2 into Extracellular Space, encoded by Slc29a2 or LOC100754792.
- atp c10h12n5o13p3 [cytosol] + h2o [cytosol] + 5-s-glutathionyl-dopamine [cytosol] -> H+ [cytosol] + phosphate [cytosol] + adp c10h12n5o10p2 [cytosol] + 5-s-glutathionyl-dopamine [extracellular space]. Transport of 5-S-Glutathionyl-Dopamine, encoded by Ralbp1 or Abcc1.
- atp c10h12n5o13p3 [cytosol] + h2o [cytosol] + 5-s-glutathionyl-l-dopa [cytosol] -> H+ [cytosol] + phosphate [cytosol] + adp c10h12n5o10p2 [cytosol] + 5-s-glutathionyl-l-dopa [extracellular space]. Transport of 5-S-Glutathionyl-L-Dopa, encoded by Ralbp1 or Abcc1.
- atp c10h12n5o13p3 [cytosol] + h2o [cytosol] + 18r-hepe [cytosol] -> H+ [cytosol] + phosphate [cytosol] + adp c10h12n5o10p2 [cytosol] + 18r-hydroxy-5z,8z,11z,14z,16e-eicosapentaenoic acid [extracellular space]. Transport (ATP-Dependent) into Extracellular Space, encoded by Abcc4 or Abcc1.
- atp c10h12n5o13p3 [cytosol] + h2o [cytosol] + 3',5'-cyclic gmp [cytosol] -> H+ [cytosol] + phosphate [cytosol] + adp c10h12n5o10p2 [cytosol] + 3',5'-cyclic gmp [extracellular space]. cGMP transport (ATP-dependent), encoded by Abcc4 or Abcc5.
- atp c10h12n5o13p3 [cytosol] + h2o [cytosol] + cholate c [cytosol] -> H+ [cytosol] + phosphate [cytosol] + adp c10h12n5o10p2 [cytosol] + cholate c [extracellular space]. ABC bile acid transporter, encoded by Abcc3 or Abcb11.
- h2o + cholesterol ester -> H+ + chsterol c + rtotal c in the extracellular space. hydrolysis of cholesterol ester by cholesterol esterase (EC 3.1.1.13), encoded by Lipa.
- 3 sodium [extracellular space] + citrate [extracellular space] <-> citrate [cytosol] + 3 sodium [cytosol]. citrate transport via sodium symport (1:3), encoded by Slc13a2 or Slc13a3.
- co2 [extracellular space] <-> co2 [cytosol]. CO2 transporter via diffusion, encoded by Aqp1.
- carbon monoxide [cytosol] <-> carbon monoxide [extracellular space]. CO transporter via diffusion, no gene assigned.
- cytosine [extracellular space] <-> cytosine [cytosol]. cytosine transport via facilated diffusion, encoded by Slc29a2.
- chondroitin sulfate a (galnac4s-glca) proteoglycan [Golgi apparatus] -> chondroitin sulfate a (galnac4s-glca) proteoglycan [extracellular space]. chondroitin sulfate A transport, golgi to extracellular, no gene assigned.
- chondroitin sulfate b / dermatan sulfate (idoa2s-galnac4s) proteoglycan [Golgi apparatus] -> chondroitin sulfate b / dermatan sulfate (idoa2s-galnac4s) proteoglycan [extracellular space]. chondroitin sulfate B transport, golgi to extracellular, no gene assigned.
- chondroitin sulfate c (galnac6s-glca) proteoglycan [Golgi apparatus] -> chondroitin sulfate c (galnac6s-glca) proteoglycan [extracellular space]. chondroitin sulfate C transport, golgi to extracellular, no gene assigned.
- chondroitin sulfate d (glcnac6s-glca2s) proteoglycan [Golgi apparatus] -> chondroitin sulfate d (glcnac6s-glca2s) proteoglycan [extracellular space]. chondroitin sulfate D transport, golgi to extracellular, no gene assigned.
- chondroitin sulfate e (galnac4,6dis-glca) proteoglycan [Golgi apparatus] -> chondroitin sulfate e (galnac4,6dis-glca) proteoglycan [extracellular space]. chondroitin sulfate E transport, golgi to extracellular, no gene assigned.
- l-glutamate(1-) [cytosol] + l-cystine [extracellular space] <-> l-cystine [cytosol] + l-glutamate(1-) [extracellular space]. L-cystine/L-glutamate exchanger, encoded by Slc7a11 and Slc3a2.
- cytidine [extracellular space] <-> cytidine [cytosol]. cytidine facilated transport in cytosol, encoded by Slc29a2 or LOC100754792.
- sodium [extracellular space] + cytidine [extracellular space] -> sodium [cytosol] + cytidine [cytosol]. cytidine transport in via sodium symport, encoded by LOC100751684 or LOC100758335.
- deoxyadenosine [extracellular space] <-> deoxyadenosine [cytosol]. deoxyadenosine transport via diffusion, encoded by Slc29a2.
- deoxycytidine [extracellular space] <-> deoxycytidine [cytosol]. deoxycytidine transport via diffusion, encoded by Slc29a2.
- deoxyguanosine [extracellular space] <-> deoxyguanosine [cytosol]. deoyguanosine transport via diffusion, encoded by Slc29a2.
- deoxyinosine [extracellular space] <-> deoxyinosine [cytosol]. deoxyinosine transport via diffusion, encoded by Slc29a2.
- H+ [extracellular space] + (r)-lactate [extracellular space] <-> H+ [cytosol] + (r)-lactate [cytosol]. D-lactate transport via proton symport, encoded by Slc16a7 or Slc16a8 or Slc16a1 or Slc16a3.
- 13z)-13-docosenoic acid [extracellular space] <-> 13z)-13-docosenoic acid [cytosol]. fatty acid transport via diffusion, encoded by Slc27a1 or Slc27a2 or Slc27a3 or Slc27a4 or Slc27a5 or Slc27a6.
- deoxyuridine [extracellular space] <-> deoxyuridine [cytosol]. deoxyuridine transport via diffusion, encoded by Slc29a2.
- (5z,9e,14z)-(8xi,11r,12s)-11,12-epoxy-8-hydroxyicosa-5,9,14-trienoate [cytosol] <-> (5z,9e,14z)-(8xi,11r,12s)-11,12-epoxy-8-hydroxyicosa-5,9,14-trienoate [extracellular space]. EDRxns036, encoded by Slc27a1.
- ethanol [extracellular space] <-> ethanol [cytosol]. ethanol reversible transport, no gene assigned.
- sodium [cytosol] + hexadecanoate (n-c16:0) [cytosol] <-> sodium [extracellular space] + hexadecanoate (n-c16:0) [extracellular space]. fatty acid electroneutral transport, encoded by Slc27a3 or Slc27a4 or Slc27a1 or Slc27a2 or Slc27a5 or Slc27a6.
- sodium [cytosol] + octadecenoate (n-c18:1) [cytosol] <-> sodium [extracellular space] + octadecenoate (n-c18:1) [extracellular space]. fatty acid electroneutral transport, encoded by Slc27a3 or Slc27a4 or Slc27a1 or Slc27a2 or Slc27a5 or Slc27a6.
- sodium [cytosol] + octadecanoate (n-c18:0) [cytosol] <-> sodium [extracellular space] + octadecanoate (n-c18:0) [extracellular space]. fatty acid electroneutral transport, encoded by Slc27a3 or Slc27a4 or Slc27a1 or Slc27a2 or Slc27a5 or Slc27a6.
- sodium [cytosol] + adrenic acid [cytosol] <-> sodium [extracellular space] + adrenic acid [extracellular space]. fatty acid electroneutral transport, encoded by Slc27a3 or Slc27a4 or Slc27a1 or Slc27a2 or Slc27a5 or Slc27a6.
- sodium [cytosol] + cervonic acid, c22:6 n-3 [cytosol] <-> sodium [extracellular space] + cervonic acid, c22:6 n-3 [extracellular space]. fatty acid electroneutral transport, encoded by Slc27a3 or Slc27a4 or Slc27a1 or Slc27a2 or Slc27a5 or Slc27a6.
- sodium [cytosol] + lignoceric acid [cytosol] <-> sodium [extracellular space] + lignoceric acid [extracellular space]. fatty acid electroneutral transport, encoded by Slc27a3 or Slc27a4 or Slc27a1 or Slc27a2 or Slc27a5 or Slc27a6.
- atp c10h12n5o13p3 [cytosol] + CoA [cytosol] + lignoceric acid [extracellular space] -> amp c10h12n5o7p [cytosol] + diphosphate [cytosol] + Lignoceroyl coenzyme A [cytosol]. Lignocerate Transport by FATP, encoded by Slc27a1 or Slc27a2.
- h2o + fmn c17h19n4o9p -> phosphate + riboflavin c17h20n4o6 in the extracellular space. FMNALKPle, encoded by Acp1 or LOC100751774.
- atp c10h12n5o13p3 [cytosol] + h2o [cytosol] + riboflavin c17h20n4o6 [extracellular space] -> H+ [cytosol] + phosphate [cytosol] + adp c10h12n5o10p2 [cytosol] + riboflavin c17h20n4o6 [cytosol]. riboflavin transport (ATP dependent), encoded by Slc52a3.
- (gal)4 (glc)1 (glcnac)2 (lfuc)1 (cer)1 (14) [extracellular space] <-> (gal)4 (glc)1 (glcnac)2 (lfuc)1 (cer)1 (14) [cytosol]. blood group intracellular transport, no gene assigned.
- d-galactose [extracellular space] <-> d-galactose [cytosol]. galactose transport (uniport), encoded by Slc2a1 or Slc2a2 or LOC100770570 or Slc2a8 or Slc2a10.
- galactitol [cytosol] <-> galactitol [extracellular space]. Transport of Galactitol, no gene assigned.
- d-glucose [extracellular space] -> d-glucose [cytosol]. glucose transport (uniport), cytosolic, encoded by Slc2a1 or Slc2a2 or LOC100770570 or Slc2a4 or Slc2a6 or LOC100773299 or Slc2a8 or Slc2a9 or Slc2a10 or Slc2a12.
- H+ [extracellular space] + d-glucose [extracellular space] <-> H+ [cytosol] + d-glucose [cytosol]. glucose transport in via proton symport, cytosolic, encoded by LOC100750542.
- atp c10h12n5o13p3 [cytosol] + h2o [cytosol] + l-glutamate(1-) [cytosol] -> H+ [cytosol] + phosphate [cytosol] + adp c10h12n5o10p2 [cytosol] + l-glutamate(1-) [extracellular space]. L-glutamate secretion via secretory vesicle (ATP driven) (EC 3.6.3.21), no gene assigned.
- (s)-glycerate [cytosol] -> (s)-glycerate [extracellular space]. L-glycerate export, no gene assigned.
- gq1b [cytosol] <-> gq1b [extracellular space]. gq1b hs transport, no gene assigned.
- guanosine [extracellular space] <-> guanosine [cytosol]. guanosine facilated transport in cytosol, encoded by Slc29a2 or LOC100754792.
- 2 sodium [extracellular space] + guanosine [extracellular space] -> 2 sodium [cytosol] + guanosine [cytosol]. guanosine transport in via sodium (1:2) symport, encoded by LOC100758335.
- guanine [extracellular space] <-> guanine [cytosol]. Guanine transport, encoded by Slc29a2 or LOC100754792.
- h2o [extracellular space] <-> h2o [cytosol]. H2O transport via diffusion, encoded by LOC100752599 or Aqp4 or Aqp10 or Aqp11 or Aqp9 or Aqp1 or Aqp7 or Aqp3 or Aqp8 or Aqp5 or Aqp2 or Aqp6 or Mip.
- atp c10h12n5o13p3 [cytosol] + h2o [cytosol] + vaccenic acid [cytosol] -> H+ [cytosol] + phosphate [cytosol] + adp c10h12n5o10p2 [cytosol] + vaccenic acid [extracellular space]. HMR 0261, encoded by Abca1.
- atp c10h12n5o13p3 [cytosol] + h2o [cytosol] + behenate, docosanoate [cytosol] -> H+ [cytosol] + phosphate [cytosol] + adp c10h12n5o10p2 [cytosol] + behenate, docosanoate [extracellular space]. HMR 0317, encoded by Abca1.
- atp c10h12n5o13p3 [cytosol] + h2o [cytosol] + adrenic acid [cytosol] -> H+ [cytosol] + phosphate [cytosol] + adp c10h12n5o10p2 [cytosol] + adrenic acid [extracellular space]. HMR 0415, encoded by Abca1.
- d-glucosyl-n-acylsphingosine [cytosol] <-> d-glucosyl-n-acylsphingosine [extracellular space]. HMR 0770, encoded by Gltp.
- h2o [lysosome] + ATP [lysosome] + d-glucosyl-n-acylsphingosine [extracellular space] -> H+ [lysosome] + ADP [lysosome] + phosphate [lysosome] + d-glucosyl-n-acylsphingosine [lysosome]. Endocytosis of Glucosylceramide, no gene assigned.
- d-serine [extracellular space] -> d-serine [cytosol]. HMR 9191, encoded by Slc7a10 or Slc3a2.
- l-glutamine [cytosol] + d-serine [extracellular space] <-> d-serine [cytosol] + l-glutamine [extracellular space]. D-Serine/Glutamine reversible exchange, encoded by Slc3a2 and Slc7a10.
- l-alanine [cytosol] + sodium [extracellular space] + l-glutamine [extracellular space] -> l-glutamine [cytosol] + sodium [cytosol] + l-alanine [extracellular space]. L-alanine/L-glutamine Na-dependent exchange (Gln-L in), encoded by Slc1a5.
- l-asparagine [cytosol] + sodium [extracellular space] + l-alanine [extracellular space] -> l-alanine [cytosol] + sodium [cytosol] + l-asparagine [extracellular space]. L-alanine/L-asparagine Na-dependent exchange (Ala-L in), encoded by Slc1a5.
- l-alanine [cytosol] + sodium [extracellular space] + l-asparagine [extracellular space] -> l-asparagine [cytosol] + sodium [cytosol] + l-alanine [extracellular space]. L-alanine/L-asparagine Na-dependent exchange (Asn-L in), encoded by Slc1a5.
- l-cysteine [cytosol] + sodium [extracellular space] + l-alanine [extracellular space] -> l-alanine [cytosol] + l-cysteine [extracellular space] + sodium [cytosol]. L-alanine/L-cysteine Na-dependent exchange (Ala-L in), encoded by Slc1a4 or Slc1a5.
- l-alanine [cytosol] + l-cysteine [extracellular space] + sodium [extracellular space] -> l-cysteine [cytosol] + sodium [cytosol] + l-alanine [extracellular space]. L-alanine/L-cysteine Na-dependent exchange (Cys-L in), encoded by Slc1a5.
- l-glutamine [cytosol] + sodium [extracellular space] + l-alanine [extracellular space] -> l-alanine [cytosol] + sodium [cytosol] + l-glutamine [extracellular space]. L-alanine/L-glutamine Na-dependent exchange (Ala-L in), encoded by Slc1a5.
- l-alanine [cytosol] + sodium [extracellular space] + l-serine [extracellular space] -> l-serine [cytosol] + sodium [cytosol] + l-alanine [extracellular space]. L-alanine/L-serine Na-dependent exchange (Ser-L in), encoded by Slc1a5.
- l-serine [cytosol] + sodium [extracellular space] + l-alanine [extracellular space] -> l-alanine [cytosol] + sodium [cytosol] + l-serine [extracellular space]. L-alanine/L-serine Na-dependent exchange (Ala-L in), encoded by Slc1a5.
- l-alanine [cytosol] + sodium [extracellular space] + l-threonine [extracellular space] -> l-threonine [cytosol] + sodium [cytosol] + l-alanine [extracellular space]. L-alanine/L-threonine Na-dependent exchange (Thr-L in), encoded by Slc1a5.
- l-threonine [cytosol] + sodium [extracellular space] + l-alanine [extracellular space] -> l-alanine [cytosol] + sodium [cytosol] + l-threonine [extracellular space]. L-alanine/L-threonine Na-dependent exchange (Ala-L in), encoded by Slc1a5.
- l-tryptophan [cytosol] + l-alanine [extracellular space] <-> l-alanine [cytosol] + l-tryptophan [extracellular space]. Amino Acid-Polyamine-Organocation (APC) TCDB:2.A.3.8.1, encoded by Slc7a5.
- l-tyrosine [cytosol] + l-alanine [extracellular space] <-> l-alanine [cytosol] + l-tyrosine [extracellular space]. Amino Acid-Polyamine-Organocation (APC) TCDB:2.A.3.8.1, encoded by Slc7a5.
- l-leucine [cytosol] + l-alanine [extracellular space] <-> l-alanine [cytosol] + l-leucine [extracellular space]. Amino Acid-Polyamine-Organocation (APC) TCDB:2.A.3.8.1, encoded by Slc7a5.
- l-proline [cytosol] + l-alanine [extracellular space] <-> l-alanine [cytosol] + l-proline [extracellular space]. Amino Acid-Polyamine-Organocation (APC) TCDB:2.A.3.8.1, encoded by Slc7a5.
- l-asparagine [cytosol] + l-alanine [extracellular space] <-> l-alanine [cytosol] + l-asparagine [extracellular space]. Amino Acid-Polyamine-Organocation (APC) TCDB:2.A.3.8.1, encoded by Slc7a5.
- l-homoserine [cytosol] + l-alanine [extracellular space] <-> l-alanine [cytosol] + l-homoserine [extracellular space]. Amino Acid-Polyamine-Organocation (APC) TCDB:2.A.3.8.1, encoded by Slc7a5.
- l-isoleucine [cytosol] + l-alanine [extracellular space] <-> l-alanine [cytosol] + l-isoleucine [extracellular space]. Amino Acid-Polyamine-Organocation (APC) TCDB:2.A.3.8.1, encoded by Slc7a5.
- l-alanine [cytosol] + sodium [extracellular space] + l-methionine [extracellular space] -> l-methionine [cytosol] + sodium [cytosol] + l-alanine [extracellular space]. Y+LAT2 Utilized transport, encoded by Slc7a6 and Slc3a2.
- l-methionine [cytosol] + sodium [extracellular space] + l-alanine [extracellular space] -> l-alanine [cytosol] + sodium [cytosol] + l-methionine [extracellular space]. Y+LAT2 Utilized transport, encoded by Slc7a6 and Slc3a2.
- l-alanine [cytosol] + sodium [extracellular space] + l-tryptophan [extracellular space] -> l-tryptophan [cytosol] + sodium [cytosol] + l-alanine [extracellular space]. Y+LAT2 Utilized transport, encoded by Slc7a6 and Slc3a2.
- l-tryptophan [cytosol] + sodium [extracellular space] + l-alanine [extracellular space] -> l-alanine [cytosol] + sodium [cytosol] + l-tryptophan [extracellular space]. Y+LAT2 Utilized transport, encoded by Slc7a6 and Slc3a2.
- l-alanine [cytosol] + sodium [extracellular space] + l-phenylalanine [extracellular space] -> l-phenylalanine [cytosol] + sodium [cytosol] + l-alanine [extracellular space]. Y+LAT2 Utilized transport, encoded by Slc7a6 and Slc3a2.
- l-phenylalanine [cytosol] + sodium [extracellular space] + l-alanine [extracellular space] -> l-alanine [cytosol] + sodium [cytosol] + l-phenylalanine [extracellular space]. Y+LAT2 Utilized transport, encoded by Slc7a6 and Slc3a2.
- l-alanine [cytosol] + sodium [extracellular space] + l-tyrosine [extracellular space] -> l-tyrosine [cytosol] + sodium [cytosol] + l-alanine [extracellular space]. Y+LAT2 Utilized transport, encoded by Slc7a6 and Slc3a2.
- l-tyrosine [cytosol] + sodium [extracellular space] + l-alanine [extracellular space] -> l-alanine [cytosol] + sodium [cytosol] + l-tyrosine [extracellular space]. Y+LAT2 Utilized transport, encoded by Slc7a6 and Slc3a2.
- l-alanine [cytosol] + l-leucine [extracellular space] + sodium [extracellular space] -> l-leucine [cytosol] + sodium [cytosol] + l-alanine [extracellular space]. Y+LAT2 Utilized transport, encoded by Slc7a6 and Slc3a2.
- l-leucine [cytosol] + sodium [extracellular space] + l-alanine [extracellular space] -> l-alanine [cytosol] + l-leucine [extracellular space] + sodium [cytosol]. Y+LAT2 Utilized transport, encoded by Slc7a6 and Slc3a2.
- l-alanine [cytosol] + sodium [extracellular space] + l-proline [extracellular space] -> l-proline [cytosol] + sodium [cytosol] + l-alanine [extracellular space]. Y+LAT2 Utilized transport, encoded by Slc7a6 and Slc3a2.
- l-proline [cytosol] + sodium [extracellular space] + l-alanine [extracellular space] -> l-alanine [cytosol] + sodium [cytosol] + l-proline [extracellular space]. Y+LAT2 Utilized transport, encoded by Slc7a6 and Slc3a2.
- l-alanine [cytosol] + sodium [extracellular space] + l-valine [extracellular space] -> l-valine [cytosol] + sodium [cytosol] + l-alanine [extracellular space]. Y+LAT2 Utilized transport, encoded by Slc7a6 and Slc3a2.
- l-valine [cytosol] + sodium [extracellular space] + l-alanine [extracellular space] -> l-alanine [cytosol] + sodium [cytosol] + l-valine [extracellular space]. Y+LAT2 Utilized transport, encoded by Slc7a6 and Slc3a2.
- l-alanine [cytosol] + sodium [extracellular space] + l-homoserine [extracellular space] -> l-homoserine [cytosol] + sodium [cytosol] + l-alanine [extracellular space]. Y+LAT2 Utilized transport, encoded by Slc7a6 and Slc3a2.
- l-homoserine [cytosol] + sodium [extracellular space] + l-alanine [extracellular space] -> l-alanine [cytosol] + sodium [cytosol] + l-homoserine [extracellular space]. Y+LAT2 Utilized transport, encoded by Slc7a6 and Slc3a2.
- l-alanine [cytosol] + sodium [extracellular space] + l-isoleucine [extracellular space] -> l-isoleucine [cytosol] + sodium [cytosol] + l-alanine [extracellular space]. Y+LAT2 Utilized transport, encoded by Slc7a6 and Slc3a2.
- l-isoleucine [cytosol] + sodium [extracellular space] + l-alanine [extracellular space] -> l-alanine [cytosol] + sodium [cytosol] + l-isoleucine [extracellular space]. Y+LAT2 Utilized transport, encoded by Slc7a6 and Slc3a2.
- l-alanine [cytosol] + l-lysinium(1+) [extracellular space] -> l-lysinium(1+) [cytosol] + l-alanine [extracellular space]. Amino Acid-Polyamine-Organocation (APC) TCDB:2.A.3.8.15, encoded by (Slc7a6 or Slc7a9) and Slc3a2.
- l-lysinium(1+) [cytosol] + sodium [extracellular space] + l-alanine [extracellular space] -> l-alanine [cytosol] + sodium [cytosol] + l-lysinium(1+) [extracellular space]. Y+LAT2 Utilized transport, encoded by Slc7a6 and Slc3a2.
- l-alanine [cytosol] + l-argininium(1+) [extracellular space] -> l-argininium(1+) [cytosol] + l-alanine [extracellular space]. Amino Acid-Polyamine-Organocation (APC) TCDB:2.A.3.8.15, encoded by (Slc7a6 or Slc7a9) and Slc3a2.
- l-argininium(1+) [cytosol] + sodium [extracellular space] + l-alanine [extracellular space] -> l-alanine [cytosol] + sodium [cytosol] + l-argininium(1+) [extracellular space]. Y+LAT2 Utilized transport, encoded by Slc7a6 and Slc3a2.
- l-alanine [cytosol] + l-histidine [extracellular space] -> l-histidine [cytosol] + l-alanine [extracellular space]. Amino Acid-Polyamine-Organocation (APC) TCDB:2.A.3.8.15, encoded by (Slc7a6 or Slc7a9) and Slc3a2.
- ornithine [cytosol] + sodium [extracellular space] + l-alanine [extracellular space] -> l-alanine [cytosol] + ornithine [extracellular space] + sodium [cytosol]. Y+LAT2 Utilized transport, encoded by Slc7a6 and Slc3a2.
- l-alanine [cytosol] + l-citrulline [extracellular space] -> l-citrulline [cytosol] + l-alanine [extracellular space]. Amino Acid-Polyamine-Organocation (APC) TCDB:2.A.3.8.15, encoded by (Slc7a6 or Slc7a9) and Slc3a2.
- l-histidine [cytosol] + sodium [extracellular space] + l-alanine [extracellular space] -> l-alanine [cytosol] + sodium [cytosol] + l-histidine [extracellular space]. Y+LAT2 Utilized transport, encoded by Slc7a6 and Slc3a2.
- l-histidine [extracellular space] <-> l-histidine [cytosol]. L-histidine transport via diffusion and Transport of L-Histidine by y+ transporter (HISCAT1), encoded by Slc7a5 and Slc3a2.
- l-histidine [cytosol] + l-lysinium(1+) [extracellular space] <-> l-lysinium(1+) [cytosol] + l-histidine [extracellular space]. Y+LAT2 Utilized transport, encoded by Slc7a6 and Slc3a2.
- l-histidine [cytosol] + sodium [extracellular space] + l-argininium(1+) [extracellular space] <-> l-argininium(1+) [cytosol] + sodium [cytosol] + l-histidine [extracellular space]. Y+LAT2 Utilized transport, encoded by Slc7a6 and Slc3a2.
- l-lysinium(1+) [cytosol] + l-argininium(1+) [extracellular space] <-> l-argininium(1+) [cytosol] + l-lysinium(1+) [extracellular space]. Arginine/Lysine exchanger (Arg in), encoded by (Slc7a6 and Slc3a2) or (Slc7a9 and Slc3a1).
- ornithine [cytosol] + l-argininium(1+) [extracellular space] <-> l-argininium(1+) [cytosol] + ornithine [extracellular space]. Y+LAT2 Utilized transport, encoded by Slc7a6 and Slc3a2.
- l-citrulline [cytosol] + l-argininium(1+) [extracellular space] <-> l-argininium(1+) [cytosol] + l-citrulline [extracellular space]. Y+LAT2 Utilized transport, encoded by Slc7a6 and Slc3a2.
- l-argininium(1+) [cytosol] + glycine [extracellular space] + sodium [extracellular space] -> glycine [cytosol] + sodium [cytosol] + l-argininium(1+) [extracellular space]. Y+LAT2 Utilized transport, encoded by Slc7a6 and Slc3a2.
- n1-acetylspermidine [cytosol] + l-argininium(1+) [extracellular space] -> l-argininium(1+) [cytosol] + n(1)-acetylspermidine [extracellular space]. Transport by Y+Lat-2 into Extracellular Space, encoded by Slc7a6 and Slc3a2.
- l-argininium(1+) [cytosol] + sodium [extracellular space] + l-glutamine [extracellular space] <-> l-glutamine [cytosol] + sodium [cytosol] + l-argininium(1+) [extracellular space]. Y+LAT2 Utilized transport, encoded by Slc7a6 and Slc3a2.
- l-argininium(1+) [cytosol] + sodium [extracellular space] + l-methionine [extracellular space] <-> l-methionine [cytosol] + sodium [cytosol] + l-argininium(1+) [extracellular space]. Y+LAT2 Utilized transport, encoded by Slc7a6 and Slc3a2.
- l-argininium(1+) [cytosol] + l-cysteine [extracellular space] + sodium [extracellular space] <-> l-cysteine [cytosol] + sodium [cytosol] + l-argininium(1+) [extracellular space]. Y+LAT2 Utilized transport, encoded by Slc7a6 and Slc3a2.
- l-argininium(1+) [cytosol] + l-leucine [extracellular space] + sodium [extracellular space] <-> l-leucine [cytosol] + sodium [cytosol] + l-argininium(1+) [extracellular space]. Y+LAT2 / Y+LAT1 Utilized transport, encoded by (Slc7a6 and Slc3a2) or (Slc7a7 and Slc3a2).
- glycine [cytosol] + l-argininium(1+) [extracellular space] -> l-argininium(1+) [cytosol] + glycine [extracellular space]. Amino Acid-Polyamine-Organocation (APC) TCDB:2.A.3.8.15, encoded by (Slc7a6 or Slc7a9) and Slc3a2.
- l-argininium(1+) [cytosol] + sodium [extracellular space] + l-serine [extracellular space] -> l-serine [cytosol] + sodium [cytosol] + l-argininium(1+) [extracellular space]. Y+LAT2 Utilized transport, encoded by Slc7a6 and Slc3a2.
- l-glutamine [cytosol] + l-argininium(1+) [extracellular space] -> l-argininium(1+) [cytosol] + l-glutamine [extracellular space]. Amino Acid-Polyamine-Organocation (APC) TCDB:2.A.3.8.15, encoded by (Slc7a6 or Slc7a9) and Slc3a2.
- l-argininium(1+) [cytosol] + sodium [extracellular space] + l-tryptophan [extracellular space] -> l-tryptophan [cytosol] + sodium [cytosol] + l-argininium(1+) [extracellular space]. Y+LAT2 Utilized transport, encoded by Slc7a6 and Slc3a2.
- l-serine [cytosol] + l-argininium(1+) [extracellular space] -> l-argininium(1+) [cytosol] + l-serine [extracellular space]. Amino Acid-Polyamine-Organocation (APC) TCDB:2.A.3.8.15, encoded by (Slc7a6 or Slc7a9) and Slc3a2.
- l-argininium(1+) [cytosol] + sodium [extracellular space] + l-phenylalanine [extracellular space] -> l-phenylalanine [cytosol] + sodium [cytosol] + l-argininium(1+) [extracellular space]. Y+LAT2 Utilized transport, encoded by Slc7a6 and Slc3a2.
- l-methionine [cytosol] + l-argininium(1+) [extracellular space] -> l-argininium(1+) [cytosol] + l-methionine [extracellular space]. Amino Acid-Polyamine-Organocation (APC) TCDB:2.A.3.8.15, encoded by (Slc7a6 or Slc7a9) and Slc3a2.
- l-argininium(1+) [cytosol] + sodium [extracellular space] + l-tyrosine [extracellular space] -> l-tyrosine [cytosol] + sodium [cytosol] + l-argininium(1+) [extracellular space]. Y+LAT2 Utilized transport, encoded by Slc7a6 and Slc3a2.
- l-tryptophan [cytosol] + l-argininium(1+) [extracellular space] -> l-argininium(1+) [cytosol] + l-tryptophan [extracellular space]. Amino Acid-Polyamine-Organocation (APC) TCDB:2.A.3.8.15, encoded by (Slc7a6 or Slc7a9) and Slc3a2.
- l-argininium(1+) [cytosol] + sodium [extracellular space] + l-proline [extracellular space] -> l-proline [cytosol] + sodium [cytosol] + l-argininium(1+) [extracellular space]. Y+LAT2 Utilized transport, encoded by Slc7a6 and Slc3a2.
- l-phenylalanine [cytosol] + l-argininium(1+) [extracellular space] -> l-argininium(1+) [cytosol] + l-phenylalanine [extracellular space]. Amino Acid-Polyamine-Organocation (APC) TCDB:2.A.3.8.15, encoded by (Slc7a6 or Slc7a9) and Slc3a2.
- l-argininium(1+) [cytosol] + sodium [extracellular space] + l-asparagine [extracellular space] -> l-asparagine [cytosol] + sodium [cytosol] + l-argininium(1+) [extracellular space]. Y+LAT2 Utilized transport, encoded by Slc7a6 and Slc3a2.
- l-tyrosine [cytosol] + l-argininium(1+) [extracellular space] -> l-argininium(1+) [cytosol] + l-tyrosine [extracellular space]. Amino Acid-Polyamine-Organocation (APC) TCDB:2.A.3.8.15, encoded by (Slc7a6 or Slc7a9) and Slc3a2.
- l-argininium(1+) [cytosol] + sodium [extracellular space] + l-valine [extracellular space] -> l-valine [cytosol] + sodium [cytosol] + l-argininium(1+) [extracellular space]. Y+LAT2 Utilized transport, encoded by Slc7a6 and Slc3a2.
- l-cysteine [cytosol] + l-argininium(1+) [extracellular space] -> l-argininium(1+) [cytosol] + l-cysteine [extracellular space]. Amino Acid-Polyamine-Organocation (APC) TCDB:2.A.3.8.15, encoded by (Slc7a6 or Slc7a9) and Slc3a2.
- l-argininium(1+) [cytosol] + sodium [extracellular space] + l-threonine [extracellular space] -> l-threonine [cytosol] + sodium [cytosol] + l-argininium(1+) [extracellular space]. Y+LAT2 Utilized transport, encoded by Slc7a6 and Slc3a2.
- l-leucine [cytosol] + l-argininium(1+) [extracellular space] -> l-argininium(1+) [cytosol] + l-leucine [extracellular space]. Amino Acid-Polyamine-Organocation (APC) TCDB:2.A.3.8.15, encoded by (Slc7a6 or Slc7a9) and Slc3a2.
- l-argininium(1+) [cytosol] + sodium [extracellular space] + l-homoserine [extracellular space] -> l-homoserine [cytosol] + sodium [cytosol] + l-argininium(1+) [extracellular space]. Y+LAT2 Utilized transport, encoded by Slc7a6 and Slc3a2.
- l-proline [cytosol] + l-argininium(1+) [extracellular space] -> l-argininium(1+) [cytosol] + l-proline [extracellular space]. Amino Acid-Polyamine-Organocation (APC) TCDB:2.A.3.8.15, encoded by (Slc7a6 or Slc7a9) and Slc3a2.
- l-argininium(1+) [cytosol] + sodium [extracellular space] + l-isoleucine [extracellular space] -> l-isoleucine [cytosol] + sodium [cytosol] + l-argininium(1+) [extracellular space]. Y+LAT2 Utilized transport, encoded by Slc7a6 and Slc3a2.
- l-asparagine [cytosol] + l-argininium(1+) [extracellular space] -> l-argininium(1+) [cytosol] + l-asparagine [extracellular space]. Amino Acid-Polyamine-Organocation (APC) TCDB:2.A.3.8.15, encoded by (Slc7a6 or Slc7a9) and Slc3a2.
- l-cysteine [cytosol] + sodium [extracellular space] + l-asparagine [extracellular space] -> l-asparagine [cytosol] + l-cysteine [extracellular space] + sodium [cytosol]. L-cysteine/L-asparagine Na-dependent exchange (Asn-L in), encoded by Slc1a5.
- l-asparagine [cytosol] + l-cysteine [extracellular space] + sodium [extracellular space] -> l-cysteine [cytosol] + sodium [cytosol] + l-asparagine [extracellular space]. L-cysteine/L-asparagine Na-dependent exchange (Cys-L in), encoded by Slc1a5.
- l-glutamine [cytosol] + sodium [extracellular space] + l-asparagine [extracellular space] -> l-asparagine [cytosol] + sodium [cytosol] + l-glutamine [extracellular space]. L-glutamine/L-asparagine Na-dependent exchange (Asn-L in), encoded by Slc1a5.
- l-asparagine [cytosol] + sodium [extracellular space] + l-glutamine [extracellular space] -> l-glutamine [cytosol] + sodium [cytosol] + l-asparagine [extracellular space]. L-glutamine/L-asparagine Na-dependent exchange (Gln-L in), encoded by Slc1a5.
- l-serine [cytosol] + sodium [extracellular space] + l-asparagine [extracellular space] -> l-asparagine [cytosol] + sodium [cytosol] + l-serine [extracellular space]. L-serine/L-asparagine Na-dependent exchange (Asn-L in), encoded by Slc1a5.
- l-asparagine [cytosol] + sodium [extracellular space] + l-serine [extracellular space] -> l-serine [cytosol] + sodium [cytosol] + l-asparagine [extracellular space]. L-serine/L-asparagine Na-dependent exchange (Ser-L in), encoded by Slc1a5.
- l-threonine [cytosol] + sodium [extracellular space] + l-asparagine [extracellular space] -> l-asparagine [cytosol] + sodium [cytosol] + l-threonine [extracellular space]. L-threonine/L-asparagine Na-dependent exchange (Asn-L in), encoded by Slc1a5.
- l-asparagine [cytosol] + sodium [extracellular space] + l-threonine [extracellular space] -> l-threonine [cytosol] + sodium [cytosol] + l-asparagine [extracellular space]. L-threonine/L-asparagine Na-dependent exchange (Thr-L in), encoded by Slc1a5.
- l-asparagine [cytosol] + glycine [extracellular space] <-> glycine [cytosol] + l-asparagine [extracellular space]. Amino Acid-Polyamine-Organocation (APC) TCDB:2.A.3.8.1, encoded by Slc7a5.
- l-asparagine [cytosol] + l-glutamine [extracellular space] <-> l-glutamine [cytosol] + l-asparagine [extracellular space]. Amino Acid-Polyamine-Organocation (APC) TCDB:2.A.3.8.1, encoded by Slc7a5.
- l-asparagine [cytosol] + l-serine [extracellular space] <-> l-serine [cytosol] + l-asparagine [extracellular space]. Amino Acid-Polyamine-Organocation (APC) TCDB:2.A.3.8.1, encoded by Slc7a5.
- l-asparagine [cytosol] + l-methionine [extracellular space] <-> l-methionine [cytosol] + l-asparagine [extracellular space]. Amino Acid-Polyamine-Organocation (APC) TCDB:2.A.3.8.1, encoded by Slc7a5.
- l-asparagine [cytosol] + l-tryptophan [extracellular space] <-> l-tryptophan [cytosol] + l-asparagine [extracellular space]. Amino Acid-Polyamine-Organocation (APC) TCDB:2.A.3.8.1, encoded by Slc7a5.
- l-asparagine [cytosol] + l-tyrosine [extracellular space] <-> l-tyrosine [cytosol] + l-asparagine [extracellular space]. Amino Acid-Polyamine-Organocation (APC) TCDB:2.A.3.8.1, encoded by Slc7a5.
- l-asparagine [cytosol] + l-cysteine [extracellular space] <-> l-cysteine [cytosol] + l-asparagine [extracellular space]. Amino Acid-Polyamine-Organocation (APC) TCDB:2.A.3.8.1, encoded by Slc7a5 and Slc3a2.
- l-asparagine [cytosol] + l-leucine [extracellular space] <-> l-leucine [cytosol] + l-asparagine [extracellular space]. Amino Acid-Polyamine-Organocation (APC) TCDB:2.A.3.8.1, encoded by Slc7a5 and Slc3a2.
- l-asparagine [cytosol] + l-proline [extracellular space] <-> l-proline [cytosol] + l-asparagine [extracellular space]. Amino Acid-Polyamine-Organocation (APC) TCDB:2.A.3.8.1, encoded by Slc7a5 and Slc3a2.
- l-valine [cytosol] + l-asparagine [extracellular space] <-> l-asparagine [cytosol] + l-valine [extracellular space]. Amino Acid-Polyamine-Organocation (APC) TCDB:2.A.3.8.1, encoded by Slc7a5 and Slc3a2.
- l-threonine [cytosol] + l-asparagine [extracellular space] <-> l-asparagine [cytosol] + l-threonine [extracellular space]. Amino Acid-Polyamine-Organocation (APC) TCDB:2.A.3.8.1, encoded by Slc7a5 and Slc3a2.